Path2Models BMID000000141190: Pyruvate metabolism
Organism: Methanococcus maripaludis (strain C7 / ATCC BAA-1331)
30 reactions and 46 genes.
The model assigns no subsystems; reactions are grouped by the KEGG pathway of their KEGG reaction, so a group may be only a fragment of its pathway. Arrows are two-way because the pipeline did not curate directions.

1. Acetyl-CoA:acetyl-CoA C-acetyltransferase, EC 2.3.1.16, 2.3.1.9
   CoA + acetoacetyl-CoA(4-) <-> 2 acetyl-CoA(4-)  (intracellular)
   Genes: MmarC7_0459

2. pyruvate:ferredoxin 2-oxidoreductase (CoA-acetylating), EC 1.2.7.-, 1.2.7.1
   H(+) + CO(2) + reduced ferredoxin + acetyl-CoA(4-) <-> CoA + oxidized ferredoxin + pyruvate  (intracellular)
   Genes: MmarC7_0748 or MmarC7_0749 or MmarC7_0750 or MmarC7_0751 or MmarC7_0577 or MetaCyc_GHHL_519_MONOMER or MetaCyc_GHHL_758_MONOMER or MetaCyc_GHHL_760_MONOMER or MetaCyc_GHHL_761_MONOMER

3. ATP:pyruvate 2-O-phosphotransferase, EC 2.7.1.40
   pyruvate + ATP <-> H(+) + ADP + phosphoenolpyruvate  (intracellular)
   Genes: MmarC7_0853 or MmarC7_1286 or MmarC7_0346 or MetaCyc_GHHL_866_MONOMER

4. ATP:pyruvate,water phosphotransferase, EC 2.7.9.2
   H2O + pyruvate + ATP <-> 2 H(+) + AMP + phosphoenolpyruvate + phosphate  (intracellular)
   Genes: MmarC7_0346 or MmarC7_0853 or MetaCyc_GHHL_348_MONOMER

5. NTP:pyruvate O2-phosphotransferase, EC 2.7.1.40
   pyruvate + ribonucleoside triphosphate <-> ribonucleoside diphosphate + phosphoenolpyruvate  (intracellular)
   Genes: MmarC7_0853 or MmarC7_0346

6. ATP:oxaloacetate carboxy-lyase (transphosphorylating;phosphoenolpyruvate-forming), EC 4.1.1.49
   CO(2) + ADP + phosphoenolpyruvate <-> ATP + oxaloacetate  (intracellular)

7. (S)-malate:NAD+ oxidoreductase, EC 1.1.1.299, 1.1.1.37, 1.1.1.38
   H(+) + NADH(2-) + oxaloacetate <-> NAD(+) + (S)-malate  (intracellular)
   Genes: MmarC7_1669 or MetaCyc_GHHL_1715_MONOMER

8. (S)-malate hydro-lyase (fumarate-forming), EC 4.2.1.2
   H2O + fumarate(2-) <-> (S)-malate  (intracellular)
   Genes: MmarC7_0796 or MmarC7_1129 or MetaCyc_GHHL_1168_MONOMER

9. (S)-malate:NADP+ oxidoreductase, EC 1.1.1.299, 1.1.1.82
   H(+) + oxaloacetate + NADPH <-> NADP(+) + (S)-malate  (intracellular)
   Genes: MmarC7_1669 or MetaCyc_GHHL_1117_MONOMER or MetaCyc_GHHL_1171_MONOMER or MetaCyc_GHHL_387_MONOMER

10. (S)-malate:NAD+ oxidoreductase (decarboxylating), EC 1.1.1.38, 1.1.1.39, 1.1.1.40, 4.1.1.3
   NAD(+) + (S)-malate <-> NADH(2-) + CO(2) + pyruvate  (intracellular)
   Genes: MetaCyc_GHHL_387_MONOMER

11. pyruvate:thiamin diphosphate acetaldehydetransferase (decarboxylating), EC 1.2.4.1, 2.2.1.6, 4.1.1.1
   H(+) + H(+) + pyruvate + Thiamine diphosphate <-> CO(2) + 2-Hydroxyethyl-ThPP  (intracellular)
   Genes: MmarC7_1141 or MmarC7_1674 or MmarC7_1675 or MmarC7_0577 or MmarC7_0748 or MmarC7_0749 or MmarC7_0750 or MmarC7_0751

12. R03270, EC 1.2.4.1
   H(+) + [Dihydrolipoyllysine-residue acetyltransferase] S-acetyldihydrolipoyllysine + Thiamine diphosphate <-> 2-Hydroxyethyl-ThPP + Enzyme N6-(lipoyl)lysine  (intracellular)
   Genes: MmarC7_0577 or MmarC7_0748 or MmarC7_0749 or MmarC7_0750 or MmarC7_0751

13. enzyme N6-(dihydrolipoyl)lysine:NAD+ oxidoreductase, EC 1.8.1.4
   H(+) + NADH(2-) + Enzyme N6-(lipoyl)lysine <-> dihydrolipoylprotein + NAD(+)  (intracellular)
   Genes: MmarC7_0577 or MmarC7_0560 or MmarC7_0561 or MmarC7_0962 or MmarC7_1000 or MmarC7_1307 or MmarC7_1308 or MmarC7_0748 or MmarC7_0749 or MmarC7_0750 or MmarC7_0751

14. acetyl-CoA:enzyme N6-(dihydrolipoyl)lysine S-acetyltransferase, EC 2.3.1.12
   dihydrolipoylprotein + acetyl-CoA(4-) <-> CoA + [Dihydrolipoyllysine-residue acetyltransferase] S-acetyldihydrolipoyllysine  (intracellular)
   Genes: MmarC7_0577 or MmarC7_0748 or MmarC7_0749 or MmarC7_0750 or MmarC7_0751

15. (S)-lactaldehyde:NAD+ oxidoreductase, EC 1.2.1.-, 1.2.1.21, 1.2.1.22
   H2O + (S)-lactaldehyde + NAD(+) <-> 2 H(+) + NADH(2-) + (S)-lactate  (intracellular)

16. (S)-Lactate:NAD+ oxidoreductase, EC 1.1.1.27
   H(+) + NADH(2-) + pyruvate <-> (S)-lactate + NAD(+)  (intracellular)
   Genes: MetaCyc_GHHL_387_MONOMER

17. Acetaldehyde:NAD+ oxidoreductase, EC 1.17.1.4, 1.2.1.18, 1.2.1.19, 1.2.1.21, 1.2.1.22, 1.2.1.24, 1.2.1.28, 1.2.1.3, 1.2.1.31, 1.2.1.32, 1.2.1.36, 1.2.1.39, 1.2.1.41, 1.2.1.46, 1.2.1.47, 1.2.1.48, 1.2.1.5, 1.2.1.69, 1.2.1.8, 1.5.1.12
   H2O + acetaldehyde + NAD(+) <-> 2 H(+) + NADH(2-) + acetate  (intracellular)
   Genes: MetaCyc_GHHL_740_MONOMER

18. ATP:acetate adenylyltransferase, EC 6.2.1.1
   H(+) + acetate + ATP <-> diphosphate(3-) + acetyl AMP  (intracellular)
   Genes: MmarC7_0520 or MmarC7_1148

19. acetyl adenylate:CoA acetyltransferase, EC 6.2.1.1
   H(+) + AMP + acetyl-CoA(4-) <-> CoA + acetyl AMP  (intracellular)
   Genes: MmarC7_0520 or MmarC7_1148

20. Acetate:CoA ligase (ADP-forming), EC 6.2.1.13
   CoA + acetate + ATP <-> acetyl-CoA(4-) + ADP + phosphate  (intracellular)
   Genes: MmarC7_0520 or MmarC7_1148 or MetaCyc_GHHL_1296_MONOMER

21. acetyl-CoA:3-methyl-2-oxobutanoate C-acetyltransferase (thioester-hydrolysing, carboxymethyl-forming), EC 2.3.3.13, 4.1.3.12
   H2O + acetyl-CoA(4-) + 3-methyl-2-oxobutanoate <-> H(+) + CoA + (2S)-2-isopropylmalate(2-)  (intracellular)
   Genes: MmarC7_0316 or MetaCyc_GHHL_318_MONOMER

22. acetyl-CoA:2-oxoglutarate C-acetyltransferase (thioester-hydrolysing, carboxymethyl forming), EC 2.3.3.14, 4.1.3.21
   H2O + 2-oxoglutarate + acetyl-CoA(4-) <-> H(+) + (2R)-homocitrate + CoA  (intracellular)
   Genes: MmarC7_1153

23. Acetyl-CoA:formate C-acetyltransferase, EC 1.97.1.4, 2.3.1.54
   CoA + pyruvate <-> acetyl-CoA(4-) + formate  (intracellular)
   Genes: MmarC7_0577 or MmarC7_0748 or MmarC7_0749 or MmarC7_0750 or MmarC7_0751

24. acetyl-CoA:phosphate acetyltransferase, EC 2.3.1.8
   CoA + acetyl phosphate(2-) <-> acetyl-CoA(4-) + phosphate  (intracellular)

25. acetaldehyde:NAD+ oxidoreductase (CoA-acetylating), EC 1.2.1.10
   H(+) + NADH(2-) + acetyl-CoA(4-) <-> CoA + acetaldehyde + NAD(+)  (intracellular)
   Genes: MetaCyc_GHHL_740_MONOMER

26. ATP:acetate phosphotransferase, EC 2.7.2.1, 2.7.2.15
   acetyl phosphate(2-) + ADP <-> acetate + ATP  (intracellular)
   Genes: MetaCyc_GHHL_1161_MONOMER

27. oxaloacetate carboxy-lyase (pyruvate-forming), EC 1.1.1.38, 1.1.1.40, 4.1.1.-, 4.1.1.3
   H(+) + oxaloacetate <-> CO(2) + pyruvate  (intracellular)
   Genes: MmarC7_1341 or MmarC7_1342 or MetaCyc_GHHL_1383_MONOMER

28. (S)-Malate:NADP+ oxidoreductase(oxaloacetate-decarboxylating), EC 1.1.1.38, 1.1.1.39, 1.1.1.40, 4.1.1.3
   CO(2) + pyruvate + NADPH <-> NADP(+) + (S)-malate  (intracellular)
   Genes: MetaCyc_GHHL_387_MONOMER

29. Pyruvate:carbon-dioxide ligase (ADP-forming), EC 6.4.1.1
   pyruvate + ATP + bicarbonate <-> H(+) + oxaloacetate + ADP + phosphate  (intracellular)
   Genes: MmarC7_1341 or MmarC7_1342 or MetaCyc_GHHL_1384_MONOMER

30. Succinate:ubiquinone oxidoreductase, EC 1.3.5.1
   succinate(2-) + Ubiquinone <-> Ubiquinol + fumarate(2-)  (intracellular)
   Genes: MmarC7_0320 or MmarC7_0522